Recon3D_Harvey_Used_in_Script_120502 (opencobra/COBRA.papers): Leukotriene metabolism
Organism: Homo sapiens
3 reactions and 9 genes.

1. Leukotriene-C4 Synthase (HMR_1081)
   Leukotriene A4 cytosol + Reduced glutathione → Leukotriene C4 ER  (cytosol)
   Genes: LTC4S

2. Gamma-Glutamyltransferase (HMR_1084)
   H+ + Leukotriene C4 ER → Leukotriene D4 ER + 5-L-Gamma-Glutamyl Amino Acid  (extracellular space)
   Genes: GGT5 or GGT1 or GGT7 or GGT6 or GGT3P

3. Carbonyl Reductase (NADPH) (HMR_1280)
   NADP+ + 10,11-dihydro-12-epi-leukotriene B4 ⇌ H+ + NADPH + 10,11-dihydro-12-oxo-LTB4  (cytosol)
   Genes: DHRS4 or CBR1 or CBR3

Genes: LTC4S, GGT5, GGT1, GGT7, GGT6, GGT3P, DHRS4, CBR1, CBR3